SRR9206453.asm1 (Gibbons-Lab/2021_microbiome_course_data): Pyrimidine catabolism
Organism: an organism or community that the file does not name
4 reactions and 2 genes.
The model file names no subsystems; reactions are grouped by the subsystem or pathway that their identifiers have in BiGG, VMH, KEGG or MetaCyc, so a group may be only a fragment of its pathway.

1. Dihydropyrimidinase (dihydrothymine), EC 3.5.2.2
   5,6-Dihydrothymine + H2O -> 3-Ureidoisobutyrate + H+  (cytosol)
   Genes: k141_0_12
   Rhea 37335, 37336; MetaNetX MNXR97433

2. Beta-ureidopropionase (D-3-amino-isobutanoate forming)
   3-Ureidoisobutyrate + H2O + 2 H+ -> D-3-Amino-isobutanoate + CO2 + Ammonium  (cytosol)
   MetaNetX MNXR96346

3. Dihydrouracil dehydrogenase (NADP), EC 1.3.1.2
   5,6-dihydrouracil + NADP+ <-> H+ + NADPH + Uracil  (cytosol)
   Genes: k141_0_8
   Rhea 18093, 18094; KEGG R00978; MetaNetX MNXR97814

4. Dihydrothymin dehydrogenase (NADP), EC 1.3.1.2
   5,6-Dihydrothymine + NADP+ <-> H+ + NADPH + Thymine  (cytosol)
   Genes: k141_0_8
   MetaNetX MNXR97815